phaeogem Ectocarpus sp6 SP: reductive TCA cycle II
Organism: Ectocarpus
5 reactions and 16 genes.

1. (S)-Malate hydro-lyase (FUMHYDR-RXN)
   (S)-malate ⇌ fumarate + H2O  (cytosol)
   Genes: (Ecto_sp6_S_contig16_4395_1) or (Ecto_sp6_S_contig59_14501_1) or (Ecto_sp6_S_contig90_18354_1) or (Ecto_sp6_S_contig57_14306_1)

2. FRD (R601-RXN)
   a menaquinol + fumarate ⇌ a menaquinone + succinate  (cytosol)
   Genes: (Ecto_sp6_S_contig37_10780_1) or (Ecto_sp6_S_contig81_17373_1) or (Ecto_sp6_S_contig6_14709_1) or (Ecto_sp6_S_contig40_11707_1)

3. Succinate:CoA ligase (ADP-forming) (SUCCCOASYN-RXN)
   succinate + CoA + ATP ⇌ succinyl-CoA + ADP + phosphate  (cytosol)
   Genes: (Ecto_sp6_S_contig29_8607_1) or (Ecto_sp6_S_contig27_8288_1)

4. (S)-malate:NAD+ oxidoreductase (MALATE-DEH-RXN)
   (S)-malate + NAD+ ⇌ oxaloacetate + NADH + H+  (cytosol)
   Genes: (Ecto_sp6_S_contig19_5489_1) or (Ecto_sp6_S_contig41_12001_1) or (Ecto_sp6_S_contig25_7593_1) or (Ecto_sp6_S_contig156_4311_1) or (Ecto_sp6_S_contig19_5488_1)

5. (3S)-Citryl-CoA oxaloacetate-lyase (RXN-7929)
   (3S)-citryl-CoA ⇌ oxaloacetate + acetyl-CoA  (cytosol)
   Genes: Ecto_sp6_S_contig6_14745_1